Cardiolipin Biosynthesis CL(a-13:0/i-22:0/i-17:0/i-18:0) (SMP0048687, PW049594)

Organism: Homo sapiens
Category: Disease

Description
Cardiolipin (CL) is an important component of the inner mitochondrial membrane where it constitutes about 20% of the total lipid composition. It is essential for the optimal function of numerous enzymes that are involved in mitochondrial energy metabolism. (Wikipedia) Cardiolipin biosynthesis occurs mainly in the mitochondria, but there also exists an alternative synthesis route for CDP-diacylglycerol that takes place in the endoplasmic reticulum. This second route may supplement this pathway. All membrane-localized enzymes are coloured dark green in the image. First, dihydroxyacetone phosphate (or glycerone phosphate) from glycolysis is used by the cytosolic enzyme glycerol-3-phosphate dehydrogenase [NAD(+)] to synthesize sn-glycerol 3-phosphate. Second, the mitochondrial outer membrane enzyme glycerol-3-phosphate acyltransferase esterifies an acyl-group to the sn-1 position of sn-glycerol 3-phosphate to form 1-acyl-sn-glycerol 3-phosphate (lysophosphatidic acid or LPA). Third, the enzyme 1-acyl-sn-glycerol-3-phosphate acyltransferase converts LPA into phosphatidic acid (PA or 1,2-diacyl-sn-glycerol 3-phosphate) by esterifying an acyl-group to the sn-2 position of the glycerol backbone. PA is then transferred to the inner mitochondrial membrane to continue cardiolipin synthesis. Fourth, magnesium-dependent phosphatidate cytidylyltransferase catalyzes the conversion of PA into CDP-diacylglycerol. Fifth, CDP-diacylglycerol--glycerol-3-phosphate 3-phosphatidyltransferase synthesizes phosphatidylglycerophosphate (PGP). Sixth, phosphatidylglycerophosphatase and protein-tyrosine phosphatase dephosphorylates PGP to form phosphatidylglycerol (PG). Last, cardiolipin synthase catalyzes the synthesis of cardiolipin by transferring a phosphatidyl group from a second CDP-diacylglycerol to PG. It requires a divalent metal cation cofactor. Newly synthesized cardiolipins undergo remodeling, a process carried out by the enzyme tafazzin. A mutated tafazzin gene disrupts this post-synthetic remodeling and causes Barth syndrome (BTHS), an X-linked human disease (PMID: 16973164). BTHS patients seem to lack acyl specificity and consequently, many potential cardiolipin species can exist (PMID: 16226238).

Proteins
Phosphatidate cytidylyltransferase 2 (CDS2, O95674); Cardiolipin synthase (CRLS1, Q9UJA2); CDP-diacylglycerol--glycerol-3-phosphate 3-phosphatidyltransferase, mitochondrial (PGS1, Q32NB8); Glycerol-3-phosphate acyltransferase 1, mitochondrial (GPAM, Q9HCL2); Glycerol-3-phosphate dehydrogenase [NAD(+)], cytoplasmic (GPD1, P21695); Phosphatidylglycerophosphatase and protein-tyrosine phosphatase 1 (PTPMT1, Q8WUK0); 1-acyl-sn-glycerol-3-phosphate acyltransferase epsilon (AGPAT5, Q9NUQ2)

Metabolites
Anteisotridecanoyl-CoA; CDP-DG(a-13:0/i-22:0); CDP-DG(i-17:0/i-18:0); CL(a-13:0/i-22:0/i-17:0/i-18:0); Coenzyme A; Cytidine monophosphate; Cytidine triphosphate; Dihydroxyacetone phosphate; Glycerol 3-phosphate; Hydrogen Ion; Isodocosanoyl-CoA; LPA(a-13:0/0:0); NAD; NADH; PA(a-13:0/i-22:0); PG(a-13:0/i-22:0); PGP(a-13:0/i-22:0); Phosphate; Pyrophosphate; Water

Reactions
1. NADH + Dihydroxyacetone phosphate + Hydrogen Ion => NAD + Glycerol 3-phosphate; enzyme: Glycerol-3-phosphate dehydrogenase [NAD(+)], cytoplasmic (GPD1)
2. Anteisotridecanoyl-CoA + Glycerol 3-phosphate => Coenzyme A + LPA(a-13:0/0:0); enzyme: Glycerol-3-phosphate acyltransferase 1, mitochondrial (GPAM)
3. LPA(a-13:0/0:0) + Isodocosanoyl-CoA => Coenzyme A + PA(a-13:0/i-22:0); enzyme: 1-acyl-sn-glycerol-3-phosphate acyltransferase epsilon (AGPAT5)
4. Cytidine triphosphate + PA(a-13:0/i-22:0) => CDP-DG(a-13:0/i-22:0) + Pyrophosphate; enzyme: Phosphatidate cytidylyltransferase 2 (CDS2); EC 2.7.7.41
5. CDP-DG(a-13:0/i-22:0) + Glycerol 3-phosphate => PGP(a-13:0/i-22:0) + Cytidine monophosphate; enzyme: CDP-diacylglycerol--glycerol-3-phosphate 3-phosphatidyltransferase, mitochondrial (PGS1); EC 2.7.8.5
6. PGP(a-13:0/i-22:0) + Water => PG(a-13:0/i-22:0) + Phosphate; enzyme: Phosphatidylglycerophosphatase and protein-tyrosine phosphatase 1 (PTPMT1)
7. CDP-DG(i-17:0/i-18:0) + PG(a-13:0/i-22:0) => Cytidine monophosphate + CL(a-13:0/i-22:0/i-17:0/i-18:0); enzyme: Cardiolipin synthase (CRLS1)

Linked pathways
Glycolysis via Dihydroxyacetone phosphate

References
PMID 16678169, PMID 21173190, PMID 22409430, PMID 18238778, PMID 16460752, PMID 24549054, PMID 7772607, PMID 14702039, PMID 17974005